Carbapenem biosynthesis - Bacillus subtilis subsp. subtilis 6051-HGW
KEGG pathway bsh00332
Organism: Bacillus subtilis subsp. subtilis 6051-HGW (Prokaryotes > Bacteria > Bacilli > Bacillus)
The steps and any description are KEGG's general ones. This genome's genes are matched to them by orthology.
Class: Metabolism > Biosynthesis of other secondary metabolites

Reactions
* L-Glutamate => L-Glutamyl 5-phosphate. ATP + L-Glutamate <=> ADP + L-Glutamyl 5-phosphate (R00239, EC 2.7.2.11). Catalysed by glutamate 5-kinase: proB (BSU6051_13120), proJ (BSU6051_18470).
* L-Glutamyl 5-phosphate => L-Glutamate 5-semialdehyde. L-Glutamate 5-semialdehyde + Orthophosphate + NADP+ <=> L-Glutamyl 5-phosphate + NADPH + H+ (R03313, EC 1.2.1.41). Catalysed by glutamate-5-semialdehyde dehydrogenase: proA (BSU6051_13130).
